AGORA2 Carnobacterium maltaromaticum DSM 20722: Citric acid cycle
Organism: Carnobacterium maltaromaticum DSM 20722
11 reactions and 5 genes.

1. aconitase (half-reaction A, Citrate hydro-lyase) (ACONTa), EC 4.2.1.3
   Citrate ⇌ cis-Aconitate + H2O  (cytosol)
   Genes: unknown gene and IV75_RS00900

2. aconitase (half-reaction B, Isocitrate hydro-lyase) (ACONTb), EC 4.2.1.3
   cis-Aconitate + H2O ⇌ Isocitrate  (cytosol)
   Genes: IV75_RS00900 and unknown gene

3. isocitrate dehydrogenase NAD (ICDHx), EC 1.1.1.41
   Isocitrate + NAD+ ⇌ 2-Oxoglutarate + CO2 + NADH  (cytosol)

4. isocitrate dehydrogenase (NADP) (ICDHyr), EC 1.1.1.42
   Isocitrate + NADP+ ⇌ 2-Oxoglutarate + CO2 + NADPH  (cytosol)

5. Oxaloacetate synthase, reversible (OAASr), EC 2.3.3.1, 2.3.3.3, 4.1.3.7
   Citrate + CoA + H+ ⇌ Acetyl-CoA + H2O + Oxaloacetate  (cytosol)
   Genes: IV75_RS00905 or IV75_RS02380

6. fumarate reductase (FRD2), EC 1.3.99.1
   Fumarate + Menaquinol 8 → Menaquinone 8 + Succinate  (cytosol)
   Genes: unknown genes and IV75_RS04190 and unknown genes

7. succinate dehydrogenase (SUCD1), EC 1.3.5.2
   FAD + Succinate ⇌ FADH2 + Fumarate  (cytosol)
   Genes: IV75_RS04190

8. fumarate reductase (FRD3), EC 1.3.99.1
   2-Demethylmenaquinol 8 + Fumarate → 2-Demethylmenaquinone 8 + Succinate  (cytosol)
   Genes: unknown genes and IV75_RS04190

9. succinate dehydrogenase (irreversible) (SUCDi), EC 1.3.5.2
   Ubiquinone-8 + Succinate → Fumarate + Ubiquinol-8  (cytosol)
   Genes: unknown genes and IV75_RS04190 and unknown genes

10. fumarate reductase (FRD7), EC 1.3.99.1
   Fumarate + Ubiquinol-8 → Ubiquinone-8 + Succinate  (cytosol)

11. Fumarase (FUM), EC 4.2.1.2
   Fumarate + H2O ⇌ L-malate  (cytosol)
   Genes: IV75_RS13905

Genes: IV75_RS00900, IV75_RS04190, IV75_RS13905, IV75_RS00905, IV75_RS02380